One subsystem of AGORA2 Bacillus cereus MSX D12, a genome-scale metabolic model of Bacillus cereus MSX D12, version 2.01: 13 reactions and 25 genes.

reaction | equation | compartment | EC | gene rule | PMID
2-Hydroxy-3-oxoadipate glyoxylate-lyase (carboxylating) | 2-Hydroxy-3-oxoadipate + CO2 ⇌ 2-Oxoglutarate + glyoxylate + H+ | cytosol | - | II9_RS03555 or WP_001059237.1 | -
glu-L[c]:ferredoxin oxidoreductase (transaminating) | Oxidized ferredoxin + 2 L-glutamate ⇌ 2-Oxoglutarate + Reduced ferredoxin + L-glutamine | cytosol | 1.4.7.1 | 1053222.3.1997_5.peg | -
Glyoxylate Oxidase | glyoxylate + H2O + NAD+ → 2 H+ + NADH + oxalate(2-) | cytosol | - | II9_RS10695 or II9_RS20975 or WP_000116809.1 or WP_000716475.1 | -
Glyoxylate:NADP+ oxidoreductase (CoA-oxalylating) | CoA + glyoxylate + NADP+ ⇌ NADPH + oxalyl-CoA | cytosol | - | WP_001081130.1 or WP_000840655.1 | -
Glyoxylate synthase, reversible | CoA + H+ + L-malate ⇌ Acetyl-CoA + glyoxylate + H2O | cytosol | 2.3.3.9 | 1053222.3.4323_44.peg | -
Glycolate dehydrogenase (NAD) | glyoxylate + H+ + NADH → glycolate + NAD+ | cytosol | 1.1.1.26 | ((II9_RS20310 or II9_RS03305) and (II9_RS03305 or II9_RS20310)) or (II9_RS03305 or II9_RS20310) | -
Glycolate oxidase | glycolate + O2 → glyoxylate + Hydrogen peroxide | cytosol | 1.1.3.15 | WP_000209639.1 or (unknown gene and II9_RS20920) | -
Glycolate Dehydrogenase (NADP) | glyoxylate + H+ + NADPH → glycolate + NADP+ | cytosol | 1.1.1.79 | (II9_RS03305 or II9_RS20310) and (II9_RS03305 or II9_RS20310) | -
(R)-3-Hydroxybutanoyl-CoA:NADP+ oxidoreductase | (R)-3-hydroxybutanoyl-CoA(4-) + NADP+ ⇌ Acetoacetyl-CoA + H+ + NADPH | cytosol | - | (WP_000250417.1 or II9_RS20820) or (WP_000250417.1 or II9_RS20820) | -
Formate Dehydrogenase | Formate + NAD+ → CO2 + NADH | cytosol | 1.2.1.2 | (II9_RS24500 or II9_RS10600) or (II9_RS24505 or II9_RS10615) | -
Phosphoglycolate Phosphatase | 2-phosphonatoglycolate(3-) + H2O → glycolate + phosphate | cytosol | 3.1.3.18 | WP_001024262.1 or II9_RS03990 or WP_000288833.1 or II9_RS16790 | -
tartronate semialdehyde reductase irreversible | 2-Hydroxy-3-oxopropanoate + H+ + NADH → D-glycerate + NAD+ | cytosol | - | II9_RS07810 or II9_RS07810 | -
tartronate semialdehyde reductase, NADP | 2-Hydroxy-3-oxopropanoate + H+ + NADPH ⇌ D-glycerate + NADP+ | cytosol | 1.1.1.60 | II9_RS07810 or II9_RS07810 | -

Subsystem: Glyoxylate and dicarboxylate metabolism